Pathway: Metabolic pathways - Pseudomonas zeae (part 5 of 9)
KEGG pathway pze01100
Organism: Pseudomonas zeae (Prokaryotes > Bacteria > other Gammaproteobacteria > Pseudomonas)
The steps and any description are KEGG's general ones. This genome's genes are matched to them by orthology.

Proline degradation, proline => glutamate (module M00970, complete in this genome):
Step 2: (S)-1-Pyrroline-5-carboxylate <=> L-Glutamate 5-semialdehyde. L-Glutamate 5-semialdehyde <=> (S)-1-Pyrroline-5-carboxylate + H2O (R03314). Non-enzymatic.
Step 3: L-Glutamate 5-semialdehyde <=> L-Glutamate. L-Glutamate 5-semialdehyde + NADP+ + H2O <=> L-Glutamate + NADPH + H+ (R13148, EC 1.2.1.88). Catalysed by RHH-type transcriptional regulator, proline utilization regulon repressor / proline dehydrogenase / delta 1-pyrroline-5-carboxylate dehydrogenase: putA.

Cobalamin biosynthesis, anaerobic, uroporphyrinogen III => sirohydrochlorin => cobyrinate a,c-diamide (module M00924, partly present):
Step 1: Uroporphyrinogen III <=> Precorrin 2. Reaction R03194 (cysG, cobA, HU754_029170), as in step 6 of module M00846.
Step 2: Precorrin 2 <=> Sirohydrochlorin. Reaction R03947 (cysG), as in step 7 of module M00846.
Step 3: Sirohydrochlorin <=> Cobalt-sirohydrochlorin. Reaction R05807. No gene is listed for this step.
Step 4: Cobalt-sirohydrochlorin <=> Cobalt-factor III. Cobalt-sirohydrochlorin + S-Adenosyl-L-methionine <=> Cobalt-factor III + S-Adenosyl-L-homocysteine (R05808, EC 2.1.1.151). Catalysed by precorrin-2/cobalt-factor-2 C20-methyltransferase: HU754_004440.
Step 5: Cobalt-factor III <=> Cobalt-precorrin 4. S-Adenosyl-L-methionine + Cobalt-factor III + Reduced acceptor <=> S-Adenosyl-L-homocysteine + Cobalt-precorrin 4 + Acceptor (R11580, EC 2.1.1.272). Catalysed by cobalt-precorrin 5A hydrolase / cobalt-factor III methyltransferase / precorrin-3B C17-methyltransferase: cobJ (HU754_004445).
Step 6: Cobalt-precorrin 4 <=> Cobalt-precorrin 5A. Cobalt-precorrin 4 + S-Adenosyl-L-methionine <=> Cobalt-precorrin 5A + S-Adenosyl-L-homocysteine (R05810, EC 2.1.1.271). Catalysed by precorrin-4/cobalt-precorrin-4 C11-methyltransferase: cobM (HU754_013120).
Step 7: Cobalt-precorrin 5A <=> Cobalt-precorrin 5B. Cobalt-precorrin 5A + H2O <=> Cobalt-precorrin 5B + Acetaldehyde (R07772, EC 3.7.1.12). Catalysed by cobalt-precorrin 5A hydrolase: HU754_013125; cobalt-precorrin 5A hydrolase / cobalt-factor III methyltransferase / precorrin-3B C17-methyltransferase: cobJ.
Step 8: Cobalt-precorrin 5B <=> Cobalt-precorrin 6. Cobalt-precorrin 5B + S-Adenosyl-L-methionine <=> Cobalt-precorrin 6 + S-Adenosyl-L-homocysteine (R07773, EC 2.1.1.195). Catalysed by cobalt-precorrin-5B (C1)-methyltransferase: HU754_004420.
Step 9: Cobalt-precorrin 6 <=> Cobalt-dihydro-precorrin 6. Cobalt-precorrin 6 + NADH + H+ <=> Cobalt-dihydro-precorrin 6 + NAD+ (R05812, EC 1.3.1.106). Catalysed by precorrin-6A/cobalt-precorrin-6A reductase: HU754_004415.
Step 10: Cobalt-dihydro-precorrin 6 <=> Cobalt-precorrin 7. Cobalt-dihydro-precorrin 6 + S-Adenosyl-L-methionine <=> Cobalt-precorrin 7 + S-Adenosyl-L-homocysteine + CO2 (R07774, EC 2.1.1.196). Catalysed by precorrin-6B C5,15-methyltransferase / cobalt-precorrin-6B C5,C15-methyltransferase: cbiE (HU754_004425).
Step 11: Cobalt-precorrin 7 <=> Cobalt-precorrin 8. Cobalt-precorrin 7 + S-Adenosyl-L-methionine <=> Cobalt-precorrin 8 + S-Adenosyl-L-homocysteine (R07775, EC 2.1.1.289). Catalysed by precorrin-6B C5,15-methyltransferase / cobalt-precorrin-6B C5,C15-methyltransferase: cbiE.
Step 12: Cobalt-precorrin 8 <=> Cobyrinate (R05814, EC 5.4.99.60). Catalysed by precorrin-8X/cobalt-precorrin-8 methylmutase: HU754_004435.
Step 13: Cobyrinate <=> Cob(II)yrinate a,c diamide. Cobyrinate + 2 L-Glutamine + 2 ATP + 2 H2O <=> Cob(II)yrinate a,c diamide + 2 L-Glutamate + 2 ADP + 2 Orthophosphate (R05815, EC 6.3.5.11). Catalysed by cobyrinic acid a,c-diamide synthase: HU754_009760.

Cobalamin biosynthesis, aerobic, uroporphyrinogen III => precorrin 2 => cobyrinate a,c-diamide (module M00925, partly present):
Step 1: Uroporphyrinogen III <=> Precorrin 2. Reaction R03194 (cysG, cobA, HU754_029170), as in step 6 of module M00846.
Step 2: Precorrin 2 <=> Precorrin 3A. S-Adenosyl-L-methionine + Precorrin 2 <=> S-Adenosyl-L-homocysteine + Precorrin 3A + H+ (R03948, EC 2.1.1.130). Catalysed by precorrin-2/cobalt-factor-2 C20-methyltransferase: HU754_004440.
Step 3: Precorrin 3A <=> Precorrin 3B. Precorrin 3A + Oxygen + NADH + H+ <=> Precorrin 3B + NAD+ + H2O (R05217, EC 1.14.13.83). Catalysed by precorrin-3B synthase: cobG (HU754_004430).
Step 4: Precorrin 3B <=> Precorrin 4. S-Adenosyl-L-methionine + Precorrin 3B <=> S-Adenosyl-L-homocysteine + Precorrin 4 (R05180, EC 2.1.1.131). Catalysed by cobalt-precorrin 5A hydrolase / cobalt-factor III methyltransferase / precorrin-3B C17-methyltransferase: cobJ.
Step 5: Precorrin 4 <=> Precorrin 5. S-Adenosyl-L-methionine + Precorrin 4 <=> S-Adenosyl-L-homocysteine + Precorrin 5 (R05181, EC 2.1.1.133). Catalysed by precorrin-4/cobalt-precorrin-4 C11-methyltransferase: cobM.
Step 6: Precorrin 5 <=> Precorrin 6X. Precorrin 6X + Acetate + S-Adenosyl-L-homocysteine <=> Precorrin 5 + S-Adenosyl-L-methionine + H2O (R05219, EC 2.1.1.152). Catalysed by precorrin-6A synthase: cobF (HU754_018640).
Step 7: Precorrin 6X <=> Precorrin 6Y. Precorrin 6Y + NADP+ <=> Precorrin 6X + NADPH + H+ (R05150, EC 1.3.1.54). Catalysed by precorrin-6A/cobalt-precorrin-6A reductase: HU754_004415.
Step 8: Precorrin 6Y <=> Precorrin 8X. 2 S-Adenosyl-L-methionine + Precorrin 6Y <=> 2 S-Adenosyl-L-homocysteine + Precorrin 8X + CO2 (R05149, EC 2.1.1.132). Catalysed by precorrin-6B C5,15-methyltransferase / cobalt-precorrin-6B C5,C15-methyltransferase: cbiE.
Step 9: Precorrin 8X <=> Hydrogenobyrinate (R05177, EC 5.4.99.61). Catalysed by precorrin-8X/cobalt-precorrin-8 methylmutase: HU754_004435.
Step 10: Hydrogenobyrinate <=> Hydrogenobyrinate a,c diamide. Hydrogenobyrinate + 2 L-Glutamine + 2 ATP + 2 H2O <=> Hydrogenobyrinate a,c diamide + 2 Orthophosphate + 2 L-Glutamate + 2 ADP (R05224, EC 6.3.5.9). Catalysed by cobyrinic acid a,c-diamide synthase: HU754_009760.
Step 11: Hydrogenobyrinate a,c diamide <=> Cob(II)yrinate a,c diamide. Hydrogenobyrinate a,c diamide + Cobalt ion + ATP + H2O <=> Cob(II)yrinate a,c diamide + Orthophosphate + ADP + H+ (R05227, EC 6.6.1.2). Catalysed by cobaltochelatase CobN: cobN (HU754_013175).

KDO2-lipid A biosynthesis, Raetz pathway, LpxL-LpxM type (module M00060, partly present):
Step 1: UDP-N-acetyl-alpha-D-glucosamine <=> UDP-3-O-(3-hydroxytetradecanoyl)-N-acetylglucosamine. (3R)-3-Hydroxytetradecanoyl-[acyl-carrier protein] + UDP-N-acetyl-alpha-D-glucosamine <=> Acyl-carrier protein + UDP-3-O-(3-hydroxytetradecanoyl)-N-acetylglucosamine (R04567, EC 2.3.1.129). Catalysed by UDP-N-acetylglucosamine acyltransferase: lpxA (HU754_007090).
Step 2: UDP-3-O-(3-hydroxytetradecanoyl)-N-acetylglucosamine <=> UDP-3-O-(3-hydroxytetradecanoyl)-D-glucosamine. UDP-3-O-(3-hydroxytetradecanoyl)-N-acetylglucosamine + H2O <=> UDP-3-O-(3-hydroxytetradecanoyl)-D-glucosamine + Acetate (R04587, EC 3.5.1.108). Catalysed by UDP-3-O-[3-hydroxymyristoyl] N-acetylglucosamine deacetylase: lpxC (HU754_024725).
Step 3: UDP-3-O-(3-hydroxytetradecanoyl)-D-glucosamine <=> UDP-2,3-bis(3-hydroxytetradecanoyl)glucosamine. UDP-3-O-(3-hydroxytetradecanoyl)-D-glucosamine + (3R)-3-Hydroxytetradecanoyl-[acyl-carrier protein] <=> UDP-2,3-bis(3-hydroxytetradecanoyl)glucosamine + Acyl-carrier protein (R04550, EC 2.3.1.191). Catalysed by UDP-3-O-[3-hydroxymyristoyl] glucosamine N-acyltransferase: lpxD (HU754_007080).
Step 4: UDP-2,3-bis(3-hydroxytetradecanoyl)glucosamine <=> Lipid X. UDP-2,3-bis(3-hydroxytetradecanoyl)glucosamine + H2O <=> UMP + Lipid X (R04549, EC 3.6.1.54). Catalysed by UDP-2,3-diacylglucosamine hydrolase: lpxH (HU754_011315).
Step 5: UDP-2,3-bis(3-hydroxytetradecanoyl)glucosamine + Lipid X <=> Lipid A disaccharide. UDP-2,3-bis(3-hydroxytetradecanoyl)glucosamine + Lipid X <=> UDP + Lipid A disaccharide (R04606, EC 2.4.1.182). Catalysed by lipid-A-disaccharide synthase: lpxB (HU754_007095).
Step 6: Lipid A disaccharide <=> 2,3,2'3'-Tetrakis(3-hydroxytetradecanoyl)-D-glucosaminyl-1,6-beta-D-glucosamine 1,4'-bisphosphate. ATP + Lipid A disaccharide <=> ADP + 2,3,2'3'-Tetrakis(3-hydroxytetradecanoyl)-D-glucosaminyl-1,6-beta-D-glucosamine 1,4'-bisphosphate (R04657, EC 2.7.1.130). Catalysed by tetraacyldisaccharide 4'-kinase: lpxK (HU754_022040).
Step 7: 2,3,2'3'-Tetrakis(3-hydroxytetradecanoyl)-D-glucosaminyl-1,6-beta-D-glucosamine 1,4'-bisphosphate <=> 3-Deoxy-D-manno-octulosonyl-lipid IV(A). 2,3,2'3'-Tetrakis(3-hydroxytetradecanoyl)-D-glucosaminyl-1,6-beta-D-glucosamine 1,4'-bisphosphate + CMP-3-deoxy-D-manno-octulosonate <=> 3-Deoxy-D-manno-octulosonyl-lipid IV(A) + CMP (R04658, EC 2.4.99.12). Catalysed by 3-deoxy-D-manno-octulosonic-acid transferase: waaA (HU754_003550).
Step 8: 3-Deoxy-D-manno-octulosonyl-lipid IV(A) <=> KDO2-lipid IVA. 3-Deoxy-D-manno-octulosonyl-lipid IV(A) + CMP-3-deoxy-D-manno-octulosonate <=> KDO2-lipid IVA + CMP (R05074, EC 2.4.99.13). Catalysed by 3-deoxy-D-manno-octulosonic-acid transferase: waaA.
Step 9: KDO2-lipid IVA <=> Lauroyl-KDO2-lipid IV(A). Dodecanoyl-[acyl-carrier protein] + KDO2-lipid IVA <=> Lauroyl-KDO2-lipid IV(A) + Acyl-carrier protein (R05146, EC 2.3.1.241). Catalysed by Kdo2-lipid IVA lauroyltransferase/acyltransferase: HU754_001095.
Step 10: Lauroyl-KDO2-lipid IV(A) <=> KDO2-lipid A. Reaction R05075. No gene is listed for this step.

Methionine biosynthesis, aspartate => homoserine => methionine (module M00017, partly present):
Step 1: L-Aspartate <=> 4-Phospho-L-aspartate. Reaction R00480 (HU754_022585), as in step 1 of module M00016.
Step 2: 4-Phospho-L-aspartate <=> L-Aspartate 4-semialdehyde. Reaction R02291 (asd), as in step 2 of module M00016.
Step 3: L-Aspartate 4-semialdehyde <=> L-Homoserine. Reaction R01773 (HU754_006660), as in step 3 of module M00018. Alternatively: Reaction R01775 (HU754_006660), as in step 3 of module M00018.
Step 4: L-Homoserine <=> O-Succinyl-L-homoserine. Succinyl-CoA + L-Homoserine <=> CoA + O-Succinyl-L-homoserine (R01777, EC 2.3.1.46). Catalysed by homoserine O-acetyltransferase/O-succinyltransferase: HU754_028400.
Step 5: O-Succinyl-L-homoserine <=> L-Cystathionine. Reaction R03260. No gene is listed for this step.
Step 6: From the product of step 3: L-Homoserine <=> O-Phospho-L-homoserine. Reaction R01771 (thrH, HU754_001330), as in step 4 of module M00018.
Step 7: O-Phospho-L-homoserine <=> L-Cystathionine. Reaction R13363. No gene is listed for this step.
Step 8: L-Cystathionine <=> L-Homocysteine. L-Cystathionine + H2O <=> L-Homocysteine + Ammonia + Pyruvate (R01286, EC 4.4.1.13). Catalysed by cysteine-S-conjugate beta-lyase: HU754_014105.
Step 9: L-Homocysteine <=> L-Methionine. 5-Methyltetrahydrofolate + L-Homocysteine <=> Tetrahydrofolate + L-Methionine (R00946, EC 2.1.1.13). Catalysed by 5-methyltetrahydrofolate--homocysteine methyltransferase: metH (HU754_013100). Alternatively: 5-Methyltetrahydropteroyltri-L-glutamate + L-Homocysteine <=> Tetrahydropteroyltri-L-glutamate + L-Methionine (R04405, EC 2.1.1.14). Catalysed by 5-methyltetrahydropteroyltriglutamate--homocysteine methyltransferase: metE (HU754_017520).

Reductive citrate cycle (Arnon-Buchanan cycle) (module M00173, partly present):
Step 1: Acetyl-CoA <=> Pyruvate. Reaction R01196 or R10866. No gene is listed for this step.
Step 2: Pyruvate <=> Phosphoenolpyruvate. ATP + Pyruvate + H2O <=> AMP + Phosphoenolpyruvate + Orthophosphate (R00199, EC 2.7.9.2). Catalysed by pyruvate, water dikinase: ppsA (HU754_010455).
Step 3: Phosphoenolpyruvate <=> Oxaloacetate. Orthophosphate + Oxaloacetate <=> H2O + Phosphoenolpyruvate + CO2 (R00345, EC 4.1.1.31). Catalysed by phosphoenolpyruvate carboxylase: ppc (HU754_006880).
  Alternative to steps 2-3: Pyruvate <=> Oxaloacetate. ATP + Pyruvate + HCO3- <=> ADP + Orthophosphate + Oxaloacetate (R00344, EC 6.4.1.1). Catalysed by pyruvate carboxylase subunit A: HU754_000660; pyruvate carboxylase subunit B: oadA (HU754_000655).
Step 4: Oxaloacetate <=> (S)-Malate. Reaction R00342. No gene is listed for this step.
Step 5: (S)-Malate <=> Fumarate. Reaction R01082 (HU754_023505, HU754_005700, HU754_021630), as in step 9 of module M00009.
Step 6: Fumarate <=> Succinate. Reaction R02164 (sdhA, HU754_009615, sdhC, sdhD), as in step 8 of module M00009.
Step 7: Succinate <=> Succinyl-CoA. Reaction R00405 (sucD, sucC), as in step 7 of module M00009.
Step 8: Succinyl-CoA <=> 2-Oxoglutarate. Reaction R01197. No gene is listed for this step.
Step 9: 2-Oxoglutarate <=> Isocitrate. Reaction R00267 (HU754_011535, icd), as in step 3 of module M00009.
Step 10: Isocitrate <=> cis-Aconitate. Reaction R01900 (acnB, acnA), as in step 2 of module M00009.
Step 11: cis-Aconitate <=> Citrate. Reaction R01325 (acnB, acnA), as in step 2 of module M00009.
Step 12: Citrate <=> (3S)-Citryl-CoA. Reaction R01322. No gene is listed for this step.
Step 13: (3S)-Citryl-CoA <=> Oxaloacetate + Acetyl-CoA. Reaction R00354. No gene is listed for this step.

C5 isoprenoid biosynthesis, non-mevalonate pathway (module M00096, partly present):
Step 1: D-Glyceraldehyde 3-phosphate + Pyruvate <=> 1-Deoxy-D-xylulose 5-phosphate. Pyruvate + D-Glyceraldehyde 3-phosphate <=> 1-Deoxy-D-xylulose 5-phosphate + CO2 (R05636, EC 2.2.1.7). Catalysed by 1-deoxy-D-xylulose-5-phosphate synthase: dxs (HU754_026760).
Step 2: 1-Deoxy-D-xylulose 5-phosphate <=> 2-C-Methyl-D-erythritol 4-phosphate. 2-C-Methyl-D-erythritol 4-phosphate + NADP+ <=> 1-Deoxy-D-xylulose 5-phosphate + NADPH + H+ (R05688, EC 1.1.1.267). Catalysed by 1-deoxy-D-xylulose-5-phosphate reductoisomerase: ispC (HU754_007060).
Step 3: 2-C-Methyl-D-erythritol 4-phosphate <=> 4-(Cytidine 5'-diphospho)-2-C-methyl-D-erythritol. 2-C-Methyl-D-erythritol 4-phosphate + CTP <=> 4-(Cytidine 5'-diphospho)-2-C-methyl-D-erythritol + Diphosphate (R05633, EC 2.7.7.60). Catalysed by 2-C-methyl-D-erythritol 4-phosphate cytidylyltransferase: ispD (HU754_007140).
Step 4: 4-(Cytidine 5'-diphospho)-2-C-methyl-D-erythritol <=> 2-Phospho-4-(cytidine 5'-diphospho)-2-C-methyl-D-erythritol. 4-(Cytidine 5'-diphospho)-2-C-methyl-D-erythritol + ATP <=> 2-Phospho-4-(cytidine 5'-diphospho)-2-C-methyl-D-erythritol + ADP (R05634, EC 2.7.1.148). Catalysed by 4-diphosphocytidyl-2-C-methyl-D-erythritol kinase: ispE (HU754_025175).
Step 5: 2-Phospho-4-(cytidine 5'-diphospho)-2-C-methyl-D-erythritol <=> 2-C-Methyl-D-erythritol 2,4-cyclodiphosphate. 2-Phospho-4-(cytidine 5'-diphospho)-2-C-methyl-D-erythritol <=> 2-C-Methyl-D-erythritol 2,4-cyclodiphosphate + CMP (R05637, EC 4.6.1.12). Catalysed by 2-C-methyl-D-erythritol 2,4-cyclodiphosphate synthase: ispF (HU754_007160).
Step 6: 2-C-Methyl-D-erythritol 2,4-cyclodiphosphate <=> 1-Hydroxy-2-methyl-2-butenyl 4-diphosphate. 2-C-Methyl-D-erythritol 2,4-cyclodiphosphate + 2 Reduced ferredoxin <=> 1-Hydroxy-2-methyl-2-butenyl 4-diphosphate + H2O + 2 Oxidized ferredoxin (R08689, EC 1.17.7.1). Catalysed by (E)-4-hydroxy-3-methylbut-2-enyl-diphosphate synthase: ispG (HU754_024305). Alternatively: 1-Hydroxy-2-methyl-2-butenyl 4-diphosphate + H2O + Oxidized flavodoxin <=> 2-C-Methyl-D-erythritol 2,4-cyclodiphosphate + Reduced flavodoxin (R10859, EC 1.17.7.3). Catalysed by (E)-4-hydroxy-3-methylbut-2-enyl-diphosphate synthase: ispG.
Step 7: 1-Hydroxy-2-methyl-2-butenyl 4-diphosphate <=> Isopentenyl diphosphate. 1-Hydroxy-2-methyl-2-butenyl 4-diphosphate + 2 Reduced ferredoxin + 2 H+ <=> Isopentenyl diphosphate + 2 Oxidized ferredoxin + H2O (R05884, EC 1.17.7.4). Catalysed by 4-hydroxy-3-methylbut-2-en-1-yl diphosphate reductase: ispH (HU754_025760).
Step 8: Isopentenyl diphosphate <=> Dimethylallyl diphosphate. Reaction R01123. No gene is listed for this step.

Lysine degradation, bacteria, L-lysine => D-lysine => succinate (module M00960, partly present):
Step 1: L-Lysine <=> D-Lysine (R00460, EC 5.1.1.10). Catalysed by amino-acid racemase: HU754_016080.
Step 2: D-Lysine <=> 6-Amino-2-oxohexanoate. Reaction R13034. No gene is listed for this step.
Step 3: 6-Amino-2-oxohexanoate <=> Delta1-Piperideine-2-carboxylate. 6-Amino-2-oxohexanoate <=> Delta1-Piperideine-2-carboxylate + H2O (R04175). Non-enzymatic.
Step 4: Delta1-Piperideine-2-carboxylate <=> L-Pipecolate. L-Pipecolate + NADP+ <=> Delta1-Piperideine-2-carboxylate + NADPH + H+ (R02203, EC 1.5.1.21). Catalysed by delta1-piperideine-2-carboxylate reductase: HU754_015780.
Step 5: L-Pipecolate <=> (S)-2,3,4,5-Tetrahydropyridine-2-carboxylate. (S)-2,3,4,5-Tetrahydropyridine-2-carboxylate <=> L-Pipecolate (R08414). Catalysed by L-pipecolate oxidase: HU754_004180.
Step 6: (S)-2,3,4,5-Tetrahydropyridine-2-carboxylate <=> L-2-Aminoadipate 6-semialdehyde. Reaction R02317. No gene is listed for this step.
Step 7: L-2-Aminoadipate 6-semialdehyde <=> L-2-Aminoadipate (R13037). Catalysed by L-aminoadipate-semialdehyde dehydrogenase: HU754_004175.
Step 8: L-2-Aminoadipate <=> 2-Oxoadipate. L-2-Aminoadipate + 2-Oxoglutarate <=> 2-Oxoadipate + L-Glutamate (R01939, EC 2.6.1.39). Catalysed by 2-aminoadipate transaminase: HU754_010140.
Step 9: 2-Oxoadipate <=> (R)-2-Hydroxyglutarate. 2-Oxoadipate + Oxygen <=> (R)-2-Hydroxyglutarate + CO2 (R13011, EC 1.13.11.93). Catalysed by 2-oxoadipate dioxygenase/decarboxylase: HU754_018735.
Step 10: (R)-2-Hydroxyglutarate <=> 2-Oxoglutarate (R13036, EC 1.1.-.-). Catalysed by (R)-2-hydroxyglutarate dehydrogenase: HU754_017815.
Step 11: 2-Oxoglutarate <=> Succinate. Reaction R12216. No gene is listed for this step.

Thiamine biosynthesis, prokaryotes, AIR (+ DXP/glycine) => TMP/TPP (module M00895, partly present):
Step 1: Sulfur-carrier protein <=> Adenylyl-[sulfur-carrier protein]. Reaction R07459. No gene is listed for this step.
Step 2: Adenylyl-[sulfur-carrier protein] <=> Thiocarboxy-[sulfur-carrier protein]. [Enzyme]-S-sulfanylcysteine + Adenylyl-[sulfur-carrier protein] + Reduced acceptor <=> AMP + Thiocarboxy-[sulfur-carrier protein] + [Enzyme]-cysteine + Acceptor (R07461, EC 2.8.1.4). Catalysed by tRNA uracil 4-sulfurtransferase: thiI (HU754_002845).
Step 3: New starting compound: Glycine <=> Iminoglycine. Glycine + Oxygen <=> Iminoglycine + Hydrogen peroxide (R07463, EC 1.4.3.19). Catalysed by glycine oxidase: thiO (HU754_025720).
Step 4: 1-Deoxy-D-xylulose 5-phosphate + Iminoglycine + Thiocarboxy-[sulfur-carrier protein] <=> 2-[(2R,5Z)-2-Carboxy-4-methylthiazol-5(2H)-ylidene]ethyl phosphate. 1-Deoxy-D-xylulose 5-phosphate + Iminoglycine + Thiocarboxy-[sulfur-carrier protein] <=> 2-[(2R,5Z)-2-Carboxy-4-methylthiazol-5(2H)-ylidene]ethyl phosphate + Sulfur-carrier protein + 2 H2O (R10247, EC 2.8.1.10). Catalysed by thiazole synthase: HU754_028435.
Step 5: 2-[(2R,5Z)-2-Carboxy-4-methylthiazol-5(2H)-ylidene]ethyl phosphate <=> 2-(2-Carboxy-4-methylthiazol-5-yl)ethyl phosphate. Reaction R09977. No gene is listed for this step.
Step 6: New starting compound: Aminoimidazole ribotide <=> 4-Amino-2-methyl-5-(phosphooxymethyl)pyrimidine. Aminoimidazole ribotide + S-Adenosyl-L-methionine <=> 4-Amino-2-methyl-5-(phosphooxymethyl)pyrimidine + 5'-Deoxyadenosine + L-Methionine + Formate + CO (R03472, EC 4.1.99.17). Catalysed by phosphomethylpyrimidine synthase: thiC (HU754_003560).
Step 7: 4-Amino-2-methyl-5-(phosphooxymethyl)pyrimidine <=> 4-Amino-5-hydroxymethyl-2-methylpyrimidine diphosphate. ATP + 4-Amino-2-methyl-5-(phosphooxymethyl)pyrimidine <=> ADP + 4-Amino-5-hydroxymethyl-2-methylpyrimidine diphosphate (R04509, EC 2.7.4.7). Catalysed by hydroxymethylpyrimidine/phosphomethylpyrimidine kinase: HU754_026425.
Step 8: 4-Amino-5-hydroxymethyl-2-methylpyrimidine diphosphate + 2-(2-Carboxy-4-methylthiazol-5-yl)ethyl phosphate <=> Thiamin monophosphate. 4-Amino-5-hydroxymethyl-2-methylpyrimidine diphosphate + 2-(2-Carboxy-4-methylthiazol-5-yl)ethyl phosphate <=> Thiamin monophosphate + Diphosphate + CO2 (R10712, EC 2.5.1.3). Catalysed by thiamine-phosphate pyrophosphorylase: thiE (HU754_026430).
Step 9: Thiamin monophosphate <=> Thiamin diphosphate. ATP + Thiamin monophosphate <=> ADP + Thiamin diphosphate (R00617, EC 2.7.4.16). Catalysed by thiamine-monophosphate kinase: thiL (HU754_026795).

De novo pyrimidine biosynthesis, glutamine (+ PRPP) => UMP (module M00051, partly present):
Step 1: L-Glutamine <=> Carbamoyl phosphate. 2 ATP + L-Glutamine + HCO3- + H2O <=> 2 ADP + Orthophosphate + L-Glutamate + Carbamoyl phosphate (R00575, EC 6.3.5.5). Catalysed by carbamoyl-phosphate synthase large subunit: carB (HU754_005275); carbamoyl-phosphate synthase small subunit: carA (HU754_005270).
Step 2: Carbamoyl phosphate <=> N-Carbamoyl-L-aspartate. Carbamoyl phosphate + L-Aspartate <=> Orthophosphate + N-Carbamoyl-L-aspartate (R01397, EC 2.1.3.2). Catalysed by aspartate carbamoyltransferase catalytic subunit: HU754_028355.
Step 3: N-Carbamoyl-L-aspartate <=> (S)-Dihydroorotate. (S)-Dihydroorotate + H2O <=> N-Carbamoyl-L-aspartate (R01993, EC 3.5.2.3). Catalysed by dihydroorotase: HU754_000780, pyrC (HU754_023835), HU754_028360.
Step 4: (S)-Dihydroorotate <=> Orotate. (S)-Dihydroorotate + Quinone <=> Orotate + Hydroquinone (R01868, EC 1.3.5.2). Catalysed by dihydroorotate dehydrogenase: HU754_010535.
Step 5: Orotate + 5-Phospho-alpha-D-ribose 1-diphosphate <=> Orotidine 5'-phosphate. Orotidine 5'-phosphate + Diphosphate <=> Orotate + 5-Phospho-alpha-D-ribose 1-diphosphate (R01870, EC 2.4.2.10). Catalysed by orotate phosphoribosyltransferase: pyrE (HU754_000155).
Step 6: Orotidine 5'-phosphate <=> UMP. Orotidine 5'-phosphate <=> UMP + CO2 (R00965, EC 4.1.1.23). Catalysed by orotidine-5'-phosphate decarboxylase: pyrF (HU754_022175).

Formaldehyde assimilation, serine pathway (module M00346, partly present):
Step 1: Glycine <=> L-Serine. Reaction R00945 (HU754_009005, HU754_025905, HU754_027850), as in step 4 of module M00975.
Step 2: L-Serine <=> Hydroxypyruvate. Reaction R00588. No gene is listed for this step.
Step 3: Hydroxypyruvate <=> D-Glycerate. D-Glycerate + NAD+ <=> Hydroxypyruvate + NADH + H+ (R01388, EC 1.1.1.29, 1.1.1.81). Catalysed by glycerate dehydrogenase: HU754_024965; glyoxylate/hydroxypyruvate/2-ketogluconate reductase: HU754_006145.
Step 4: D-Glycerate <=> 2-Phospho-D-glycerate. D-Glycerate + ATP <=> 2-Phospho-D-glycerate + ADP (R08572, EC 2.7.1.165). Catalysed by glycerate 2-kinase: HU754_013570; glycerate 2-kinase: HU754_009520.
Step 5: 2-Phospho-D-glycerate <=> Phosphoenolpyruvate. Reaction R00658 (eno), as in step 2 of module M00003.
Step 6: Phosphoenolpyruvate <=> Oxaloacetate. Reaction R00345 (ppc), as in step 3 of module M00173.
Step 7: Oxaloacetate <=> (S)-Malate. Reaction R00342. No gene is listed for this step.
Step 8: (S)-Malate <=> L-Malyl-CoA. Reaction R01256. No gene is listed for this step.
Step 9: L-Malyl-CoA <=> Glyoxylate. Reaction R00473. No gene is listed for this step.
Step 10: Glyoxylate <=> Glycine. Reaction R00588. No gene is listed for this step.

Glyoxylate cycle (module M00012, partly present):
Step 1: Acetyl-CoA + Oxaloacetate <=> Citrate. Reaction R00351 (gltA, prpC), as in step 1 of module M00009.
Step 2: Citrate <=> cis-Aconitate. Reaction R01325 (acnB, acnA), as in step 2 of module M00009.
Step 3: cis-Aconitate <=> Isocitrate. Reaction R01900 (acnB, acnA), as in step 2 of module M00009.
Step 4: Isocitrate <=> Glyoxylate. Isocitrate <=> Succinate + Glyoxylate (R00479, EC 4.1.3.1). Catalysed by isocitrate/methylisocitrate lyase: aceA.
Step 5: Acetyl-CoA + Glyoxylate <=> (S)-Malate. (S)-Malate + CoA <=> Acetyl-CoA + H2O + Glyoxylate (R00472, EC 2.3.3.9). Catalysed by malate synthase: HU754_027720.
Step 6: (S)-Malate <=> Oxaloacetate. Reaction R00342. No gene is listed for this step.

Purine degradation, xanthine => urea (module M00546, partly present):
Step 1: Xanthine <=> Urate. Reaction R02103 (HU754_012220, HU754_012225, xdhA, xdhB, paoA), as in step 7 of module M00958.
Step 2: Urate <=> 5-Hydroxyisourate. Reaction R02106 or R09514. No gene is listed for this step.
Step 3: 5-Hydroxyisourate <=> 5-Hydroxy-2-oxo-4-ureido-2,5-dihydro-1H-imidazole-5-carboxylate. 5-Hydroxyisourate + H2O <=> 5-Hydroxy-2-oxo-4-ureido-2,5-dihydro-1H-imidazole-5-carboxylate (R06601, EC 3.5.2.17). Catalysed by 5-hydroxyisourate hydrolase: uraH (HU754_002055), uraH (HU754_010095).
Step 4: 5-Hydroxy-2-oxo-4-ureido-2,5-dihydro-1H-imidazole-5-carboxylate <=> (S)-Allantoin. 5-Hydroxy-2-oxo-4-ureido-2,5-dihydro-1H-imidazole-5-carboxylate <=> (S)-Allantoin + CO2 (R06604, EC 4.1.1.97). Catalysed by 2-oxo-4-hydroxy-4-carboxy-5-ureidoimidazoline decarboxylase: uraD (HU754_010085).
Step 5: (S)-Allantoin <=> Allantoate. (S)-Allantoin + H2O <=> Allantoate (R02425, EC 3.5.2.5). Catalysed by allantoinase: puuE (HU754_010090).
Step 6: Allantoate <=> Urea. Allantoate + H2O <=> (S)-Ureidoglycolate + Urea (R02422, EC 3.5.3.4). Catalysed by allantoicase: alc (HU754_010080).

Trehalose biosynthesis, D-glucose-1P => trehalose (module M00565, partly present):
Step 1: D-Glucose 1-phosphate <=> ADP-glucose. Reaction R00948. No gene is listed for this step.
Step 2: ADP-glucose <=> Amylose. ADP-glucose + Amylose <=> ADP + Amylose (R02421, EC 2.4.1.21). Catalysed by starch synthase: glgA (HU754_015875).
Step 3: Amylose <=> Starch (R02110, EC 2.4.1.18). Catalysed by 1,4-alpha-glucan branching enzyme: glgB (HU754_015945).
Step 4: Starch <=> Maltodextrin. Starch + n H2O <=> (n+1) Maltodextrin (R11261, EC 3.2.1.68). Catalysed by isoamylase: glgX (HU754_015900).
Step 5: Maltodextrin <=> 1-alpha-D-[(1->4)-alpha-D-Glucosyl](n-1)-alpha-D-glucopyranoside (R01824, EC 5.4.99.15). Catalysed by (1->4)-alpha-D-glucan 1-alpha-D-glucosylmutase: HU754_015890.
Step 6: 1-alpha-D-[(1->4)-alpha-D-Glucosyl](n-1)-alpha-D-glucopyranoside <=> alpha,alpha-Trehalose. 1-alpha-D-[(1->4)-alpha-D-Glucosyl](n-1)-alpha-D-glucopyranoside + H2O <=> alpha,alpha-Trehalose + Maltodextrin (R11256, EC 3.2.1.141). Catalysed by maltooligosyltrehalose trehalohydrolase: treZ (HU754_015880).

ADP-LDmanHep biosynthesis, sedoheptulose-7P => ADP-LDmanHep (module M00064, partly present):
Step 1: Sedoheptulose 7-phosphate <=> D-glycero-beta-D-manno-Heptose 7-phosphate (R05645, EC 5.3.1.28). Catalysed by D-sedoheptulose 7-phosphate isomerase: HU754_024825.
Step 2: D-glycero-beta-D-manno-Heptose 7-phosphate <=> D-glycero-beta-D-manno-Heptose 1,7-bisphosphate. ATP + D-glycero-beta-D-manno-Heptose 7-phosphate <=> ADP + D-glycero-beta-D-manno-Heptose 1,7-bisphosphate (R05646, EC 2.7.1.167). Catalysed by D-beta-D-heptose 7-phosphate kinase / D-beta-D-heptose 1-phosphate adenosyltransferase: hldE (HU754_003510).
Step 3: D-glycero-beta-D-manno-Heptose 1,7-bisphosphate <=> D-glycero-beta-D-manno-Heptose 1-phosphate. D-glycero-beta-D-manno-Heptose 1,7-bisphosphate + H2O <=> D-glycero-beta-D-manno-Heptose 1-phosphate + Orthophosphate (R05647, EC 3.1.3.82). Catalysed by D-glycero-D-manno-heptose 1,7-bisphosphate phosphatase: gmhB (HU754_001075).
Step 4: D-glycero-beta-D-manno-Heptose 1-phosphate <=> ADP-D-glycero-beta-D-manno-heptose. ATP + D-glycero-beta-D-manno-Heptose 1-phosphate <=> Diphosphate + ADP-D-glycero-beta-D-manno-heptose (R05644, EC 2.7.7.70). Catalysed by D-beta-D-heptose 7-phosphate kinase / D-beta-D-heptose 1-phosphate adenosyltransferase: hldE.
Step 5: ADP-D-glycero-beta-D-manno-heptose <=> ADP-L-glycero-beta-D-manno-heptose. Reaction R05176. No gene is listed for this step.

CDP-Abe biosynthesis, Glc-1P => CDP-Abe (module M01030, partly present):
Step 1: D-Glucose 1-phosphate <=> CDP-glucose. CTP + D-Glucose 1-phosphate <=> Diphosphate + CDP-glucose (R00956, EC 2.7.7.33). Catalysed by glucose-1-phosphate cytidylyltransferase: rfbF (HU754_009100).
Step 2: CDP-glucose <=> CDP-4-dehydro-6-deoxy-D-glucose. CDP-glucose <=> CDP-4-dehydro-6-deoxy-D-glucose + H2O (R02426, EC 4.2.1.45). Catalysed by CDP-glucose 4,6-dehydratase: rfbG (HU754_009105).
Step 3: CDP-4-dehydro-6-deoxy-D-glucose <=> CDP-4-dehydro-3,6-dideoxy-D-glucose. CDP-4-dehydro-3,6-dideoxy-D-glucose + NAD+ + H2O <=> CDP-4-dehydro-6-deoxy-D-glucose + NADH + H+ (R03391, EC 1.17.1.1). Catalysed by CDP-4-dehydro-6-deoxyglucose reductase, E3: HU754_029015. Alternatively: CDP-4-dehydro-3,6-dideoxy-D-glucose + NADP+ + H2O <=> CDP-4-dehydro-6-deoxy-D-glucose + NADPH + H+ (R03392, EC 1.17.1.1). Catalysed by CDP-4-dehydro-6-deoxyglucose reductase, E3: HU754_029015.
Step 4: CDP-4-dehydro-3,6-dideoxy-D-glucose <=> CDP-abequose. Reaction R08711. No gene is listed for this step.

Sulfoquinovose degradation, sulfoglycolytic Entner-Doudoroff pathway, sulfoquinovose => (S)-3-sulfolactate (module M01050, partly present):
Step 1: 6-Sulfo-alpha-D-quinovose <=> 6-Deoxy-6-sulfo-D-glucono-1,5-lactone. 6-Sulfo-alpha-D-quinovose + NAD+ <=> 6-Deoxy-6-sulfo-D-glucono-1,5-lactone + NADH + H+ (R13567, EC 1.1.1.390). Catalysed by sulfoquinovose 1-dehydrogenase: HU754_026165.
Step 2: New starting compound: 6-Sulfo-beta-D-quinovose <=> 6-Deoxy-6-sulfo-D-glucono-1,5-lactone. 6-Sulfo-beta-D-quinovose + NAD+ <=> 6-Deoxy-6-sulfo-D-glucono-1,5-lactone + NADH + H+ (R13568, EC 1.1.1.390). Catalysed by sulfoquinovose 1-dehydrogenase: HU754_026165.
Step 3: 6-Deoxy-6-sulfo-D-glucono-1,5-lactone <=> 6-Deoxy-6-sulfo-D-gluconate. Reaction R11242. No gene is listed for this step.
Step 4: 6-Deoxy-6-sulfo-D-gluconate <=> 2-Dehydro-3,6-dideoxy-6-sulfo-D-gluconate. Reaction R11214. No gene is listed for this step.
Step 5: 2-Dehydro-3,6-dideoxy-6-sulfo-D-gluconate <=> (2S)-3-Sulfolactaldehyde. 2-Dehydro-3,6-dideoxy-6-sulfo-D-gluconate <=> (2S)-3-Sulfolactaldehyde + Pyruvate (R11213, EC 4.1.2.58). Catalysed by 2-dehydro-3,6-dideoxy-6-sulfogluconate aldolase: HU754_026350.
Step 6: (2S)-3-Sulfolactaldehyde <=> (S)-3-Sulfolactate. (2S)-3-Sulfolactaldehyde + NADP+ + H2O <=> (S)-3-Sulfolactate + NADPH + H+ (R11678, EC 1.2.1.97). Catalysed by 3-sulfolactaldehyde dehydrogenase: HU754_026335.

C10-C20 isoprenoid biosynthesis, bacteria (module M00364, partly present):
Step 1: Dimethylallyl diphosphate + Isopentenyl diphosphate <=> Geranyl diphosphate. Dimethylallyl diphosphate + Isopentenyl diphosphate <=> Diphosphate + Geranyl diphosphate (R01658, EC 2.5.1.1). Catalysed by geranylgeranyl diphosphate synthase, type II: ispA (HU754_026755).
Step 2: Geranyl diphosphate + Isopentenyl diphosphate <=> trans,trans-Farnesyl diphosphate. Geranyl diphosphate + Isopentenyl diphosphate <=> Diphosphate + trans,trans-Farnesyl diphosphate (R02003, EC 2.5.1.10). Catalysed by geranylgeranyl diphosphate synthase, type II: ispA.
Step 3: trans,trans-Farnesyl diphosphate + Isopentenyl diphosphate <=> Geranylgeranyl diphosphate. trans,trans-Farnesyl diphosphate + Isopentenyl diphosphate <=> Diphosphate + Geranylgeranyl diphosphate (R02061, EC 2.5.1.29). Catalysed by geranylgeranyl diphosphate synthase, type II: ispA.

C1-unit interconversion, prokaryotes (module M00140, partly present):
Step 1: Tetrahydrofolate <=> 5,10-Methylenetetrahydrofolate. Reaction R00945 (HU754_009005, HU754_025905, HU754_027850), as in step 4 of module M00975.
Step 2: 5,10-Methylenetetrahydrofolate <=> 5,10-Methenyltetrahydrofolate. 5,10-Methylenetetrahydrofolate + NADP+ <=> 5,10-Methenyltetrahydrofolate + NADPH (R01220, EC 1.5.1.5). Catalysed by methylenetetrahydrofolate dehydrogenase (NADP+) / methenyltetrahydrofolate cyclohydrolase: folD (HU754_010970).
Step 3: 5,10-Methenyltetrahydrofolate <=> 10-Formyltetrahydrofolate. 5,10-Methenyltetrahydrofolate + H2O <=> 10-Formyltetrahydrofolate + H+ (R01655, EC 3.5.4.9). Catalysed by methylenetetrahydrofolate dehydrogenase (NADP+) / methenyltetrahydrofolate cyclohydrolase: folD.
Step 4: 10-Formyltetrahydrofolate <=> Tetrahydrofolate. Reaction R00943. No gene is listed for this step.

Isoleucine biosynthesis, pyruvate => 2-oxobutanoate (module M00535, partly present):
Step 1: Pyruvate <=> (R)-2-Methylmalate. Reaction R07399. No gene is listed for this step.
Step 2: (R)-2-Methylmalate <=> 2-Methylmaleate. (R)-2-Methylmalate <=> 2-Methylmaleate + H2O (R03896, EC 4.2.1.35). Catalysed by 3-isopropylmalate/(R)-2-methylmalate dehydratase large subunit: leuC; 3-isopropylmalate/(R)-2-methylmalate dehydratase small subunit: leuD.
Step 3: 2-Methylmaleate <=> D-erythro-3-Methylmalate. 2-Methylmaleate + H2O <=> D-erythro-3-Methylmalate (R03898, EC 4.2.1.35). Catalysed by 3-isopropylmalate/(R)-2-methylmalate dehydratase large subunit: leuC; 3-isopropylmalate/(R)-2-methylmalate dehydratase small subunit: leuD.
Step 4: D-erythro-3-Methylmalate <=> 2-Oxobutanoate. 2-Oxobutanoate + CO2 + NADH + H+ <=> D-erythro-3-Methylmalate + NAD+ (R00994, EC 1.1.1.85). Catalysed by 3-isopropylmalate dehydrogenase: leuB.

Thiamine salvage pathway, HMP/HET => TMP (module M00899, partly present):
Step 1: 5-(2-Hydroxyethyl)-4-methylthiazole <=> 4-Methyl-5-(2-phosphooxyethyl)thiazole. Reaction R04448. No gene is listed for this step.
Step 2: New starting compound: 4-Amino-5-hydroxymethyl-2-methylpyrimidine <=> 4-Amino-2-methyl-5-(phosphooxymethyl)pyrimidine. ATP + 4-Amino-5-hydroxymethyl-2-methylpyrimidine <=> ADP + 4-Amino-2-methyl-5-(phosphooxymethyl)pyrimidine (R03471, EC 2.7.1.49). Catalysed by hydroxymethylpyrimidine/phosphomethylpyrimidine kinase: HU754_026425.
